Cofactor and Prosthetic Group Biosynthesis in Bacteroides pectinophilus ATCC 43243
Subsystem of EMBL GEMs Bacteroides pectinophilus ATCC 43243, a genome-scale metabolic model of Bacteroides pectinophilus ATCC 43243. It holds 73 reactions and 47 genes.
The model file names no subsystems; reactions are grouped by the subsystem or pathway that their identifiers have in BiGG, VMH, KEGG or MetaCyc, so a group may be only a fragment of its pathway.

1. 4-amino-2-methyl-5-phosphomethylpyrimidine synthetase (AMPMS2)
   5-amino-1-(5-phospho-D-ribosyl)imidazole + H2O + Nicotinamide adenine dinucleotide → 4-Amino-2-methyl-5-phosphomethylpyrimidine + 2 Formate + 3 H+ + Nicotinamide adenine dinucleotide - reduced  (cytosol)
   Genes: WP_040893317.1

2. Phosphomethylpyrimidine kinase (PMPK), EC 2.7.4.7
   4-Amino-2-methyl-5-phosphomethylpyrimidine + ATP → 2-Methyl-4-amino-5-hydroxymethylpyrimidine diphosphate + ADP  (cytosol)
   Genes: WP_008120271.1

3. 2-Methyl-4-amino-5-hydroxymethylpyrimidine diphosphatase (2MAHMP)
   2-Methyl-4-amino-5-hydroxymethylpyrimidine diphosphate + H2O → 4-Amino-2-methyl-5-phosphomethylpyrimidine + H+ + Phosphate  (cytosol)
   Genes: WP_008120013.1

4. Thiamine-phosphate diphosphorylase (TMPPP), EC 2.5.1.3
   2-Methyl-4-amino-5-hydroxymethylpyrimidine diphosphate + 4-Methyl-5-(2-phosphoethyl)-thiazole + H+ → Diphosphate + Thiamin monophosphate  (cytosol)
   Genes: WP_008120269.1 or WP_008120271.1 or WP_083790982.1

5. Thiamine-phosphate kinase (TMPK), EC 2.7.4.16
   ATP + Thiamin monophosphate → ADP + Thiamine diphosphate  (cytosol)

6. Acidphosphatase (THMDP), EC 3.1.3.2
   2 H2O + Thiamine diphosphate → H+ + 2 Phosphate + Thiamin  (cytosol)

7. Biotin synthase (BTS3r), EC 2.8.1.6
   Dethiobiotin + 2 Sulfur ⇌ Biotin + Hydrogen sulfide  (cytosol)

8. Biotin synthase (BTS4), EC 2.8.1.6
   S-Adenosyl-L-methionine + Dethiobiotin + Sulfur → Biotin + 5'-Deoxyadenosine + H+ + L-Methionine  (cytosol)
   Genes: WP_008116713.1

9. 5'-deoxyadenosine nuclosidase (5DOAN)
   5'-Deoxyadenosine + H2O → 5'-deoxyribose + Adenine  (cytosol)

10. Erythrose 4-phosphate dehydrogenase (E4PD), EC 1.2.1.72
   D-Erythrose 4-phosphate + H2O + Nicotinamide adenine dinucleotide ⇌ 4-Phospho-D-erythronate + 2 H+ + Nicotinamide adenine dinucleotide - reduced  (cytosol)

11. Erythronate 4-phosphate (4per) dehydrogenase (PERD), EC 1.1.1.290
   4-Phospho-D-erythronate + Nicotinamide adenine dinucleotide ⇌ H+ + Nicotinamide adenine dinucleotide - reduced + 2-Oxo-3-hydroxy-4-phosphobutanoate  (cytosol)

12. O-Phospho-4-hydroxy-L-threonine:2-oxoglutarate aminotransferase (OHPBAT), EC 2.6.1.52
   L-Glutamate + 2-Oxo-3-hydroxy-4-phosphobutanoate ⇌ 2-Oxoglutarate + O-Phospho-4-hydroxy-L-threonine  (cytosol)
   Genes: WP_008119759.1

13. Pyridoxine 5'-phosphate synthase (PDX5PS)
   1-deoxy-D-xylulose 5-phosphate + Nicotinamide adenine dinucleotide + O-Phospho-4-hydroxy-L-threonine → CO2 + H+ + 2 H2O + Nicotinamide adenine dinucleotide - reduced + Pyridoxine 5'-phosphate + Phosphate  (cytosol)

14. Pyridoxine 5'-phosphate oxidase (PDX5POi), EC 1.4.3.5
   O2 + Pyridoxine 5'-phosphate → Hydrogen peroxide + Pyridoxal 5'-phosphate  (cytosol)
   Genes: WP_040893279.1

15. D-alanine transaminase (ALATA_D2)
   D-Alanine + Pyridoxal 5'-phosphate → Pyridoxamine 5'-phosphate + Pyruvate  (cytosol)
   Genes: WP_022360994.1

16. Pyridoxamine 5'-phosphate oxidase (PYAM5PO), EC 1.4.3.5
   H2O + O2 + Pyridoxamine 5'-phosphate → Hydrogen peroxide + Ammonium + Pyridoxal 5'-phosphate  (cytosol)
   Genes: WP_040893279.1

17. Alanine transaminase (ALATA_L2)
   L-Alanine + Pyridoxal 5'-phosphate → Pyridoxamine 5'-phosphate + Pyruvate  (cytosol)
   Genes: WP_022360994.1

18. 1-deoxy-D-xylulose 5-phosphate synthase (DXPS), EC 2.2.1.7
   Glyceraldehyde 3-phosphate + H+ + Pyruvate → CO2 + 1-deoxy-D-xylulose 5-phosphate  (cytosol)
   Genes: WP_040894485.1

19. 1-deoxy-D-xylulose reductoisomerase (DXPRIi), EC 1.1.1.267
   1-deoxy-D-xylulose 5-phosphate + H+ + Nicotinamide adenine dinucleotide phosphate - reduced → 2-C-methyl-D-erythritol 4-phosphate + Nicotinamide adenine dinucleotide phosphate  (cytosol)
   Genes: WP_022361590.1

20. 2-C-methyl-D-erythritol 4-phosphate cytidylyltransferase (MEPCT), EC 2.7.7.60
   2-C-methyl-D-erythritol 4-phosphate + CTP + H+ → 4-(cytidine 5'-diphospho)-2-C-methyl-D-erythritol + Diphosphate  (cytosol)
   Genes: WP_008117935.1 or WP_008121487.1

21. 4-(cytidine 5'-diphospho)-2-C-methyl-D-erythritol kinase (CDPMEK), EC 2.7.1.148
   4-(cytidine 5'-diphospho)-2-C-methyl-D-erythritol + ATP → 2-phospho-4-(cytidine 5'-diphospho)-2-C-methyl-D-erythritol + ADP + H+  (cytosol)
   Genes: WP_022362360.1

22. 2-C-methyl-D-erythritol 2,4-cyclodiphosphate synthase (MECDPS), EC 4.6.1.12
   2-phospho-4-(cytidine 5'-diphospho)-2-C-methyl-D-erythritol → 2-C-methyl-D-erythritol 2,4-cyclodiphosphate + CMP  (cytosol)
   Genes: WP_022361382.1

23. 2C-methyl-D-erythritol 2,4 cyclodiphosphate dehydratase (MECDPDH2)
   2-C-methyl-D-erythritol 2,4-cyclodiphosphate + Nicotinamide adenine dinucleotide - reduced → 1-hydroxy-2-methyl-2-(E)-butenyl 4-diphosphate + H2O + Nicotinamide adenine dinucleotide  (cytosol)
   Genes: WP_008118217.1

24. 1-hydroxy-2-methyl-2-(E)-butenyl 4-diphosphate reductase (dmpp) (DMPPS), EC 1.17.1.2
   H+ + 1-hydroxy-2-methyl-2-(E)-butenyl 4-diphosphate + Nicotinamide adenine dinucleotide - reduced → Dimethylallyl diphosphate + H2O + Nicotinamide adenine dinucleotide  (cytosol)
   Genes: WP_008118323.1

25. Dimethylallyltranstransferase (DMATT), EC 2.5.1.1
   Dimethylallyl diphosphate + Isopentenyl diphosphate → Geranyl diphosphate + Diphosphate  (cytosol)
   Genes: WP_040894484.1

26. Geranyltranstransferase (GRTT), EC 2.5.1.10
   Geranyl diphosphate + Isopentenyl diphosphate → Farnesyl diphosphate + Diphosphate  (cytosol)
   Genes: WP_040894484.1

27. Octaprenyl pyrophosphate synthase (OCTDPS), EC 2.5.1.90
   Farnesyl diphosphate + 5 Isopentenyl diphosphate → All-trans-Octaprenyl diphosphate + 5 Diphosphate  (cytosol)

28. 1,4-dihydroxy-2-naphthoate octaprenyltransferase (DHNAOT4), EC 2.5.1.74
   1,4-Dihydroxy-2-naphthoate + H+ + All-trans-Octaprenyl diphosphate → 2-Demethylmenaquinol 8 + CO2 + Diphosphate  (cytosol)

29. S-adenosylmethione:2-demthylmenaquinole methyltransferase (menaquinone 8) (AMMQLT8), EC 2.1.1.163
   2-Demethylmenaquinol 8 + S-Adenosyl-L-methionine → S-Adenosyl-L-homocysteine + H+ + Menaquinol 8  (cytosol)

30. Isopentenyl-diphosphate D-isomerase (IPDDI), EC 5.3.3.2
   Isopentenyl diphosphate ⇌ Dimethylallyl diphosphate  (cytosol)
   Genes: WP_008120233.1

31. 1-hydroxy-2-methyl-2-(E)-butenyl 4-diphosphate reductase (ipdp) (IPDPS), EC 1.17.1.2
   H+ + 1-hydroxy-2-methyl-2-(E)-butenyl 4-diphosphate + Nicotinamide adenine dinucleotide - reduced → H2O + Isopentenyl diphosphate + Nicotinamide adenine dinucleotide  (cytosol)
   Genes: WP_008118323.1

32. Thiazole phosphate synthesis (THZPSN)
   ATP + L-Cysteine + 1-deoxy-D-xylulose 5-phosphate + L-Tyrosine → 4-Methyl-5-(2-phosphoethyl)-thiazole + L-Alanine + AMP + CO2 + H+ + H2O + Diphosphate + 4-Hydroxy-benzyl alcohol  (cytosol)
   Genes: WP_040893196.1 and WP_040893589.1

33. GDP diphosphokinase (GDPDPK), EC 2.7.6.5
   ATP + GDP → AMP + H+ + Guanosine 3',5'-bis(diphosphate)  (cytosol)
   Genes: WP_022361157.1 or WP_040893965.1

34. Guanosine-3',5'-bis(diphosphate) 3'-diphosphatase (PPGPPDP), EC 3.1.7.2
   H2O + Guanosine 3',5'-bis(diphosphate) → GDP + Diphosphate  (cytosol)
   Genes: WP_008116595.1 or WP_022361157.1

35. Glutathione oxidoreductase (GTHOr), EC 1.8.1.7
   Oxidized glutathione + H+ + Nicotinamide adenine dinucleotide phosphate - reduced ⇌ 2 Reduced glutathione + Nicotinamide adenine dinucleotide phosphate  (cytosol)

36. GTP cyclohydrolase I (GTPCI), EC 3.5.4.16
   GTP + H2O → 2-Amino-4-hydroxy-6-(erythro-1,2,3-trihydroxypropyl)dihydropteridine triphosphate + Formate + H+  (cytosol)

37. Dihydroneopterin triphosphate pyrophosphatase (DNTPPA), EC 3.6.1.67
   2-Amino-4-hydroxy-6-(erythro-1,2,3-trihydroxypropyl)dihydropteridine triphosphate + H2O → Dihydroneopterin monophosphate + H+ + Diphosphate  (cytosol)
   Genes: WP_040892975.1

38. Dihydroneopterin monophosphate dephosphorylase (DNMPPA), EC 3.6.1.-
   Dihydroneopterin monophosphate + H2O → Dihydroneopterin + Phosphate  (cytosol)
   Genes: WP_008115997.1 or WP_040892975.1

39. Dihydroneopterin aldolase reversible (DHNPA2r), EC 4.1.2.25
   Dihydroneopterin ⇌ 6-hydroxymethyl dihydropterin + Glycolaldehyde  (cytosol)
   Genes: WP_022361208.1

40. 6-hydroxymethyl-dihydropterin pyrophosphokinase (HPPK2), EC 2.7.6.3
   6-hydroxymethyl dihydropterin + ATP → 6-hydroxymethyl-dihydropterin pyrophosphate + AMP + H+  (cytosol)

41. Dihydropteroate synthase (DHPS2), EC 2.5.1.15
   4-Aminobenzoate + 6-hydroxymethyl-dihydropterin pyrophosphate → Dihydropteroate + Diphosphate  (cytosol)

42. Dihydrofolate synthase (DHFS), EC 6.3.2.17
   ATP + Dihydropteroate + L-Glutamate → ADP + 7,8-Dihydrofolate + H+ + Phosphate  (cytosol)
   Genes: WP_008118368.1

43. Dihydrofolate reductase (DHFR), EC 1.5.1.3
   7,8-Dihydrofolate + H+ + Nicotinamide adenine dinucleotide phosphate - reduced ⇌ Nicotinamide adenine dinucleotide phosphate + 5,6,7,8-Tetrahydrofolate  (cytosol)
   Genes: WP_040894026.1

44. GTP diphosphokinase (GTPDPK), EC 2.7.6.5
   ATP + GTP → AMP + Guanosine 3'-diphosphate 5'-triphosphate + H+  (cytosol)
   Genes: WP_040892835.1 or WP_040893965.1

45. Guanosine 3'-diphosphate 5'-triphosphate 3'-diphosphatase (GDPTPDP), EC 3.1.7.2
   Guanosine 3'-diphosphate 5'-triphosphate + H2O → GTP + Diphosphate  (cytosol)
   Genes: WP_008116595.1 or WP_022361157.1

46. Hydroxyethylthiazole kinase (HETZK), EC 2.7.1.50
   4-Methyl-5-(2-hydroxyethyl)-thiazole + ATP → 4-Methyl-5-(2-phosphoethyl)-thiazole + ADP + H+  (cytosol)
   Genes: WP_083790981.1

47. Hydroxymethylpyrimidine kinase (ATP) (HMPK1), EC 2.7.1.49
   4-Amino-5-hydroxymethyl-2-methylpyrimidine + ATP → 4-Amino-2-methyl-5-phosphomethylpyrimidine + ADP + H+  (cytosol)
   Genes: WP_008120271.1

48. Isochorismate synthase (ICHORS), EC 5.4.4.2
   Chorismate ⇌ Isochorismate  (cytosol)

49. 3-methyl-2-oxobutanoate hydroxymethyltransferase (MOHMT), EC 2.1.2.11
   3-Methyl-2-oxobutanoate + H2O + 5,10-Methylenetetrahydrofolate → 2-Dehydropantoate + 5,6,7,8-Tetrahydrofolate  (cytosol)

50. 2-dehydropantoate 2-reductase (DPR), EC 1.1.1.169
   2-Dehydropantoate + H+ + Nicotinamide adenine dinucleotide phosphate - reduced → Nicotinamide adenine dinucleotide phosphate + (R)-Pantoate  (cytosol)
   Genes: WP_008120079.1 or WP_040894329.1

51. Pantothenate synthase (PANTS), EC 6.3.2.1
   Beta-Alanine + ATP + (R)-Pantoate → AMP + H+ + (R)-Pantothenate + Diphosphate  (cytosol)
   Genes: WP_008118315.1

52. Pantothenate kinase (PNTK), EC 2.7.1.33
   ATP + (R)-Pantothenate → D-4'-Phosphopantothenate + ADP + H+  (cytosol)
   Genes: WP_040893340.1

53. NAD diphosphatase (NADDP), EC 3.6.1.9
   H2O + Nicotinamide adenine dinucleotide → AMP + 2 H+ + NMN  (cytosol)
   Genes: WP_040893238.1 or WP_040894322.1

54. Nicotinamide-nucleotide adenylyltransferase (NMNAT), EC 2.7.7.18
   ATP + H+ + NMN → Nicotinamide adenine dinucleotide + Diphosphate  (cytosol)

55. NAD nucleosidase (NADN), EC 3.5.1.-
   H2O + Nicotinamide adenine dinucleotide → ADPribose + H+ + Nicotinamide  (cytosol)

56. Nicotinamidase (NNAM), EC 3.5.1.19
   H2O + Nicotinamide → Nicotinate + Ammonium  (cytosol)
   Genes: WP_008116470.1

57. Nicotinic acid mononucleotide pyrophosphorylase (NAMNPP), EC 6.3.4.21
   ATP + H2O + Nicotinate + 5-Phospho-alpha-D-ribose 1-diphosphate → ADP + Nicotinate D-ribonucleotide + Phosphate + Diphosphate  (cytosol)
   Genes: WP_008118828.1

58. NAD synthase (nh3) (NADS1), EC 6.3.1.5
   ATP + Deamino-NAD+ + Ammonium → AMP + H+ + Nicotinamide adenine dinucleotide + Diphosphate  (cytosol)
   Genes: WP_040893941.1

59. Phosphopantothenoylcysteine decarboxylase (PPCDC), EC 4.1.1.36
   N-((R)-4-Phosphopantothenoyl)-L-cysteine + H+ → CO2 + Pantetheine 4'-phosphate  (cytosol)

60. Pantetheine-phosphate adenylyltransferase (PTPATi), EC 2.7.7.3
   ATP + H+ + Pantetheine 4'-phosphate → Dephospho-CoA + Diphosphate  (cytosol)
   Genes: WP_022361100.1

61. Dephospho-CoA kinase (DPCOAK), EC 2.7.1.24
   ATP + Dephospho-CoA → ADP + Coenzyme A + H+  (cytosol)
   Genes: WP_008120627.1

62. Riboflavin kinase (RBFK), EC 2.7.1.26
   ATP + Riboflavin → ADP + FMN + H+  (cytosol)
   Genes: WP_008118034.1

63. FMN adenylyltransferase (FMNAT), EC 2.7.7.2
   ATP + FMN + H+ → Flavin adenine dinucleotide oxidized + Diphosphate  (cytosol)
   Genes: WP_008118034.1

64. FMN reductase (FMNRx), EC 1.5.1.42
   FMN + H+ + Nicotinamide adenine dinucleotide - reduced → Reduced FMN + Nicotinamide adenine dinucleotide  (cytosol)
   Genes: WP_022362328.1

65. FMN reductase (FMNRx2), EC 1.5.1.39
   FMN + H+ + Nicotinamide adenine dinucleotide phosphate - reduced → Reduced FMN + Nicotinamide adenine dinucleotide phosphate  (cytosol)
   Genes: WP_022362328.1

66. Ribosylnicotinamide kinase (RNMK), EC 2.7.1.22
   ATP + N Ribosylnicotinamide C11H15N2O5 → ADP + H+ + NMN  (cytosol)

67. O-succinylbenzoate-CoA synthase (SUCBZS), EC 4.2.1.113
   2-Succinyl-6-hydroxy-2,4-cyclohexadiene-1-carboxylate → H2O + O-Succinylbenzoate  (cytosol)

68. O-succinylbenzoate-CoA ligase (SUCBZL), EC 6.2.1.26
   ATP + Coenzyme A + O-Succinylbenzoate → AMP + Diphosphate + O-Succinylbenzoyl-CoA  (cytosol)
   Genes: WP_008120695.1

69. Naphthoate synthase (NPHS), EC 4.1.3.36
   O-Succinylbenzoyl-CoA → Coenzyme A + 1,4-Dihydroxy-2-naphthoate  (cytosol)

70. Biotin synthase (BTS5)
   [2Fe-2S] iron-sulfur cluster + S-Adenosyl-L-methionine + Dethiobiotin → [2Fe-1S] desulfurated iron-sulfur cluster + Biotin + 5'-Deoxyadenosine + H+ + L-Methionine  (cytosol)
   Genes: WP_008116713.1

71. ISC [2Fe-2S] regeneration (I2FE2SR)
   [2Fe-1S] desulfurated iron-sulfur cluster + IscS with bound sulfur + IscU scaffold protein → 4 H+ + IscS sulfur acceptor protein + IscU with bound [2Fe-2S] cluster  (cytosol)
   Genes: WP_008119847.1 and WP_008120389.1

72. ISC Cysteine desulfuration (ICYSDS)
   L-Cysteine + IscS sulfur acceptor protein → L-Alanine + IscS with bound sulfur  (cytosol)
   Genes: WP_008119847.1

73. ISC [2Fe-2S] Transfer (I2FE2ST)
   4 H+ + IscU with bound [2Fe-2S] cluster → [2Fe-2S] iron-sulfur cluster + IscU scaffold protein  (cytosol)
   Genes: WP_008119847.1 and WP_008120389.1